gluconeogenesis, glycolysis in an organism or community that the file does not name
Subsystem of ArabidopsisCoreModel (antoniofranky/COCOA.jl), a genome-scale metabolic model of an organism or community that the file does not name. It holds 4 reactions and 9 genes.

1. Enolase, EC 4.2.1.11
   H2O + Phosphoenolpyruvate <-> 2-Phosphoglycerate  (cytosol)
   Genes: ENO3 or ENO2

2. PGA mutase, EC 5.4.2.12
   2-Phosphoglycerate <-> (R)-3-phosphoglycerate  (cytosol)
   Genes: At3g50520 or PGM1 or PGM2

3. PGA kinase, EC 2.7.2.3
   ATP + (R)-3-phosphoglycerate <-> ADP + 3-Phospho-D-glyceroyl phosphate  (cytosol)
   Genes: PGK1 or PGK3

4. GAP dehydrogenase, EC 1.2.1.12
   Orthophosphate + D-Glyceraldehyde 3-phosphate + NAD+ <-> NADH + 3-Phospho-D-glyceroyl phosphate  (cytosol)
   Genes: GAPC1 or GAPC2